One subsystem of Escherichia coli str. K-12 substr. MG1655 merged with RP_model_1_1 (brsynth/rptools), a genome-scale metabolic model of Escherichia coli K-12: 5 reactions and 9 genes.
The model file names no subsystems; reactions are grouped by the subsystem or pathway that their identifiers have in BiGG, VMH, KEGG or MetaCyc, so a group may be only a fragment of its pathway.

reaction | equation | compartment | EC | gene rule | PMID
R60B0BE3 | CoA + acetaldehyde + NAD(+) <=> H(+) + NADH + acetyl-CoA | cytoplasm | 1.2.1.10 | ACDH_ECOLI or ADHE_ECOLI | -
REA1C9317 | CoA + acetyl phosphate <=> acetyl-CoA + phosphate | cytoplasm | 2.3.1.8 | EUTD_ECOLI or PTA_ECOLI | -
R65796506 | H2O + acetaldehyde + NAD(+) => 2 H(+) + NADH + acetate | cytoplasm | 1.2.1.3, 1.2.1.5 | PUUC_ECOLI | -
R3662C7FC | CoA + acetate + ATP => diphosphate + AMP + acetyl-CoA | cytoplasm | 6.2.1.1 | ACSA_ECOLI | -
R3E60B554 | acetate + ATP <=> acetyl phosphate + ADP | cytoplasm | 2.7.2.1, 2.7.2.15 | ACKA_ECOLI or PURT_ECOLI or TDCD_ECOLI | -

Genes: ACSA_ECOLI, ACKA_ECOLI, PURT_ECOLI, TDCD_ECOLI, ACDH_ECOLI, ADHE_ECOLI, PUUC_ECOLI, EUTD_ECOLI, PTA_ECOLI

Subsystem: seed:Pyruvate metabolism II/ acetyl-CoA, acetogenesis from pyruvate/Acetaldehyde to AcetylCoA